2,4-dinitrotoluene degradation in an organism or community that the file does not name
Subsystem of Generated from BioCyc Pathway/Genome Database (bernardnguyen/RetSynth), a genome-scale metabolic model of an organism or community that the file does not name. It holds 8 reactions and 8 genes.

reaction | equation | compartment | EC | gene rule | PMID
R09233 | 2,4-dinitrotoluene + oxygen + NADH => 4-methyl-5-nitrocatechol + NAD+ + nitrite | CCO-CYTOSOL | 1.14.12.24 | G-10145 and G-10146 and G-10148 and G-10147 | -
RXN-8821-CPD-9134/NADH/OXYGEN-MOLECULE//CPD-9135/NITRITE/NAD/PROTON/WATER.65. | 4-methyl-5-nitrocatechol + NADH + oxygen => 2-hydroxy-5-methylquinone + nitrite + NAD+ + H+ + H2O | CCO-CYTOSOL | 1.14.13.210 | G-10149 | -
R09236 | 2 H+ + 2-hydroxy-5-methylquinone + NADH => 2,4,5-trihydroxytoluene + NAD+ | CCO-CYTOSOL | - | - | -
R09237 | 2,4,5-trihydroxytoluene + oxygen => H+ + 2,4-dihydroxy-5-methyl-6-oxohexa-2,4-dienoate | CCO-CYTOSOL | 1.13.11.- | G-10150 | -
RXN-17165 | 2,4-dihydroxy-5-methyl-6-oxohexa-2,4-dienoate => 4-hydroxy-2-keto-5-methyl-6-oxo-3-hexenoate + H+ | CCO-CYTOSOL | 5.3.2.- | G-10152 | -
RXN-8824 | 4-hydroxy-2-keto-5-methyl-6-oxo-3-hexenoate + H2O => methylmalonate semialdehyde + pyruvate | CCO-CYTOSOL | 3.7.1.- | G-10152 | -
1.2.1.27-RXN | methylmalonate semialdehyde + coenzyme A + NAD+ + H2O => propanoyl-CoA + hydrogencarbonate + NADH + H+ | CCO-CYTOSOL | 1.2.1.27 | BSU39760 | -
RXN-8821-CPD-9134/NADPH/OXYGEN-MOLECULE//CPD-9135/NITRITE/NADP/PROTON/WATER.67. | 4-methyl-5-nitrocatechol + NADPH + oxygen => 2-hydroxy-5-methylquinone + nitrite + NADP+ + H+ + H2O | CCO-CYTOSOL | 1.14.13.210 | G-10149 | -

Genes: G-10152, BSU39760, G-10145, G-10146, G-10148, G-10147, G-10150, G-10149